AGORA 1.03 Lautropia mirabilis ATCC 51599: Glycine, serine, alanine, and threonine metabolism
Organism: Lautropia mirabilis ATCC 51599
17 reactions and 19 genes.

1. aspartate kinase, irreversible (ASPKi)
   L-aspartate(1-) + ATP => 4-Phospho-L-aspartate + ADP  (cytosol)
   Genes: 887898.3.peg.846

2. aspartate-semialdehyde dehydrogenase (ASAD), EC 1.2.1.11
   L-Aspartate 4-semialdehyde + NADP+ + phosphate <=> 4-Phospho-L-aspartate + H+ + NADPH  (cytosol)
   Genes: 887898.3.peg.2123

3. choline dehydrogenase (CHOLD), EC 1.1.1, 1.1.1.1
   Choline + NAD+ => betaine aldehyde + H+ + NADH  (cytosol)
   Genes: (g.3587.peg.524 or g.3587.peg.2398) or g.3587.peg.46

4. betaine-aldehyde dehydrogenase (BETALDHx), EC 1.2.1.8
   betaine aldehyde + H2O + NAD+ => glycine betaine + 2 H+ + NADH  (cytosol)
   Genes: g.3587.peg.319

5. betaine-aldehyde dehydrogenase (BETALDHy), EC 1.2.1.8
   betaine aldehyde + H2O + NADP+ => glycine betaine + 2 H+ + NADPH  (cytosol)
   Genes: g.3587.peg.319

6. homoserine dehydrogenase (NADH) (HSDx)
   L-homoserine + NAD+ <=> L-Aspartate 4-semialdehyde + H+ + NADH  (cytosol)
   Genes: 887898.3.peg.436

7. homoserine dehydrogenase (NADPH) (HSDy), EC 1.1.1.3
   L-homoserine + NADP+ <=> L-Aspartate 4-semialdehyde + H+ + NADPH  (cytosol)
   Genes: 887898.3.peg.436

8. homoserine kinase (HSK), EC 2.7.1.39
   ATP + L-homoserine => ADP + H+ + O-phosphonato-L-homoserine(2-)  (cytosol)
   Genes: 887898.3.peg.323

9. Threonine Synthase (THRS), EC 4.2.3.1
   H2O + O-phosphonato-L-homoserine(2-) => phosphate + L-threonine  (cytosol)
   Genes: 887898.3.peg.437

10. L-Threonine Deaminase (THRD_L), EC 4.3.1.19
   L-threonine => 2-Oxobutanoate + Ammonium  (cytosol)
   Genes: 887898.3.peg.1652

11. 3-Phospho-D-glycerateNAD+ 2-oxidoreductase (PGCDr)
   3-Phospho-D-glycerate + NAD+ <=> 3-phosphonatooxypyruvate(3-) + H+ + NADH  (cytosol)
   Genes: 887898.3.peg.958

12. Phosphoserine Transaminase (PSERT), EC 2.6.1.52
   3-phosphonatooxypyruvate(3-) + L-glutamate(1-) => 2-Oxoglutarate + O-Phospho-L-serine  (cytosol)
   Genes: 887898.3.peg.185

13. Phosphoserine Phosphatase (L-Serine) (PSP_L), EC 3.1.3.3
   H2O + O-Phospho-L-serine => phosphate + L-serine  (cytosol)
   Genes: 887898.3.peg.1788 or 887898.3.peg.2589

14. Glycine Hydroxymethyltransferase, Reversible (GHMT2r), EC 2.1.2.1
   L-serine + 5,6,7,8-Tetrahydrofolate <=> Glycine + H2O + 5,10-Methylenetetrahydrofolate  (cytosol)
   Genes: 887898.3.peg.18

15. glycine-cleavage complex (GCCa), EC 1.4.4.2
   Glycine + H+ + Lipoylprotein => S-Aminomethyldihydrolipoylprotein + CO2  (cytosol)
   Genes: g.3587.peg.2025

16. glycine cleavage complex (GCCb), EC 2.1.2.10
   S-Aminomethyldihydrolipoylprotein + 5,6,7,8-Tetrahydrofolate => Dihydrolipolprotein + 5,10-Methylenetetrahydrofolate + Ammonium  (cytosol)
   Genes: (g.3587.peg.2261 and g.3587.peg.2534) or g.3587.peg.1563

17. glycine-cleavage complex (GCCc), EC 1.8.1.4
   Dihydrolipolprotein + NAD+ => H+ + Lipoylprotein + NADH  (cytosol)
   Genes: (g.3587.peg.2025 and g.3587.peg.2534) or unknown genes and g.3587.peg.2534)

Genes: 887898.3.peg.2123, 887898.3.peg.846, g.3587.peg.319, g.3587.peg.524, g.3587.peg.2398, g.3587.peg.46, g.3587.peg.2025, g.3587.peg.2261, g.3587.peg.2534, g.3587.peg.1563, 887898.3.peg.18, 887898.3.peg.436, 887898.3.peg.323, 887898.3.peg.958, 887898.3.peg.185, 887898.3.peg.1788, 887898.3.peg.2589, 887898.3.peg.1652, 887898.3.peg.437